Pathway: Nucleotide metabolism - Candidatus Phytoplasma asiaticum
KEGG pathway pphy01232
Organism: Candidatus Phytoplasma asiaticum (Prokaryotes > Bacteria > Mycoplasmatota > Phytoplasma)
Projected from a reference pathway through KEGG orthologs, so not all of it need apply to this organism.
Only part of this genome's gene assignments is listed here.
Class: Pathway map

[Deoxyribonucleotide biosynthesis, ADP/GDP/CDP/UDP => dATP/dGTP/dCTP/dUTP (module M00053, partly present)]
(1) ADP => dADP. dADP + Thioredoxin disulfide + H2O <=> Thioredoxin + ADP (R02017, EC 1.17.4.1). Catalysed by ribonucleoside-diphosphate reductase alpha chain: nrdE (H7686_0002635); ribonucleoside-diphosphate reductase beta chain: nrdF (H7686_0001730).
(2) dADP <=> dATP. Reaction R01137.
(3) New starting compound: GDP => dGDP. dGDP + Thioredoxin disulfide + H2O <=> GDP + Thioredoxin (R02019, EC 1.17.4.1). Catalysed by ribonucleoside-diphosphate reductase alpha chain: nrdE; ribonucleoside-diphosphate reductase beta chain: nrdF.
(4) dGDP <=> dGTP. Reaction R01857.
(5) New starting compound: CDP => dCDP. dCDP + Thioredoxin disulfide + H2O <=> Thioredoxin + CDP (R02024, EC 1.17.4.1). Catalysed by ribonucleoside-diphosphate reductase alpha chain: nrdE; ribonucleoside-diphosphate reductase beta chain: nrdF.
(6) dCDP <=> dCTP. Reaction R02326.
(7) New starting compound: UDP <=> dUDP. dUDP + Thioredoxin disulfide + H2O <=> Thioredoxin + UDP (R02018, EC 1.17.4.1). Catalysed by ribonucleoside-diphosphate reductase alpha chain: nrdE; ribonucleoside-diphosphate reductase beta chain: nrdF.
(8) dUDP <=> dUTP. Reaction R02331.

[Pyrimidine ribonucleotide biosynthesis, UMP => UDP/UTP,CDP/CTP (module M00052, partly present)]
(1) UMP <=> UDP. ATP + UMP <=> ADP + UDP (R00158, EC 2.7.4.22). Catalysed by uridylate kinase: pyrH (H7686_0002390).
(2) UDP <=> UTP. Reaction R00156.
(3) UTP => CTP. ATP + UTP + Ammonia <=> ADP + Orthophosphate + CTP (R00571, EC 6.3.4.2). Catalysed by CTP synthase: H7686_0000140. Alternatively: ATP + UTP + L-Glutamine + H2O <=> ADP + Orthophosphate + CTP + L-Glutamate (R00573, EC 6.3.4.2). Catalysed by CTP synthase: H7686_0000140.
(4) CTP <=> CDP. Reaction R00570.

[Pyrimidine deoxyribonucleotide biosynthesis, UDP => dTTP (module M00938, partly present)]
(1) UDP <=> dUDP. Reaction R02018 (nrdE, nrdF), as in step 7 of module M00053.
(2) dUDP <=> dUTP. Reaction R02331.
(3) dUTP => dUMP. dUTP + H2O <=> dUMP + Diphosphate (R02100, EC 3.6.1.23). Catalysed by dUTP diphosphatase: dut (H7686_0002375).
(4) dUMP => dTMP. Reaction R02101 or R06613.
(5) dTMP => dTDP. ATP + dTMP <=> ADP + dTDP (R02094, EC 2.7.4.9). Catalysed by dTMP kinase: tmk (H7686_0001010), H7686_0001105.
(6) dTDP <=> dTTP. Reaction R02093.

[Further reactions]
AMP <=> ADP. ATP + AMP <=> 2 ADP (R00127, EC 2.7.4.3). Catalysed by adenylate kinase: H7686_0000800.
GMP <=> GDP. ATP + GMP <=> ADP + GDP (R00332, EC 2.7.4.8). Catalysed by guanylate kinase: gmk (H7686_0000835).
dGMP <=> dGDP. ATP + dGMP <=> ADP + dGDP (R02090, EC 2.7.4.8). Catalysed by guanylate kinase: gmk.
CMP <=> CDP. ATP + CMP <=> ADP + CDP (R00512, EC 2.7.4.25). Catalysed by CMP/dCMP kinase: cmk (H7686_0000260).
dUMP => dUDP. ATP + dUMP <=> ADP + dUDP (R02098, EC 2.7.4.9). Catalysed by dTMP kinase: tmk, H7686_0001105.
dCMP <=> dCDP. ATP + dCMP <=> ADP + dCDP (R01665, EC 2.7.4.25). Catalysed by CMP/dCMP kinase: cmk.
dAMP <=> dADP. ATP + dAMP <=> ADP + dADP (R01547, EC 2.7.4.3). Catalysed by adenylate kinase: H7686_0000800.
